A KEGG organism pathway
Organism: Mycobacterium tuberculosis RGTB423 (Prokaryotes > Bacteria > Actinomycetota > Mycobacterium)
Projected from a reference pathway through KEGG orthologs, so not all of it need apply to this organism.
Only part of this genome's gene assignments is listed here.

Reaction sequence 1
1) UDP => dUDP. dUDP + Thioredoxin disulfide + H2O <=> Thioredoxin + UDP (R02018, EC 1.17.4.1). Catalysed by ribonucleoside-diphosphate reductase alpha chain: MRGA423_03560; ribonucleoside-diphosphate reductase beta chain: MRGA423_01490, nrdF1 (MRGA423_12300), nrdF2 (MRGA423_18965).
2) dUDP <=> dUTP. ATP + dUDP <=> ADP + dUTP (R02331, EC 2.7.4.6). Catalysed by nucleoside-diphosphate kinase: ndk (MRGA423_15240).
3) dUTP => dUMP. dUTP + H2O <=> dUMP + Diphosphate (R02100, EC 3.6.1.23). Catalysed by dUTP diphosphatase: dut (MRGA423_16770).
4) dUMP => dTMP. dUMP + 5,10-Methylenetetrahydrofolate <=> Dihydrofolate + dTMP (R02101, EC 2.1.1.45). Catalysed by thymidylate synthase: thyA (MRGA423_17150). Alternatively: 5,10-Methylenetetrahydrofolate + dUMP + NADPH + H+ <=> Tetrahydrofolate + dTMP + NADP+ (R06613, EC 2.1.1.148). Catalysed by thymidylate synthase (FAD): thyX (MRGA423_17100).
5) dTMP => dTDP. ATP + dTMP <=> ADP + dTDP (R02094, EC 2.7.4.9). Catalysed by dTMP kinase: MRGA423_20355.
6) dTDP <=> dTTP. ATP + dTDP <=> ADP + dTTP (R02093, EC 2.7.4.6). Catalysed by nucleoside-diphosphate kinase: ndk.

Reaction sequence 2
1) UMP <=> UDP. ATP + UMP <=> ADP + UDP (R00158, EC 2.7.4.22). Catalysed by uridylate kinase: pyrH (MRGA423_17865).
2) UDP <=> UTP. ATP + UDP <=> ADP + UTP (R00156, EC 2.7.4.6). Catalysed by nucleoside-diphosphate kinase: ndk.
3) UTP => CTP. ATP + UTP + Ammonia <=> ADP + Orthophosphate + CTP (R00571, EC 6.3.4.2). Catalysed by CTP synthase: pyrG (MRGA423_10630). Alternatively: ATP + UTP + L-Glutamine + H2O <=> ADP + Orthophosphate + CTP + L-Glutamate (R00573, EC 6.3.4.2). Catalysed by CTP synthase: pyrG.
4) CTP <=> CDP. ATP + CDP <=> ADP + CTP (R00570, EC 2.7.4.6). Catalysed by nucleoside-diphosphate kinase: ndk.

Reaction sequence 3
1) ADP => dADP. dADP + Thioredoxin disulfide + H2O <=> Thioredoxin + ADP (R02017, EC 1.17.4.1). Catalysed by ribonucleoside-diphosphate reductase alpha chain: MRGA423_03560; ribonucleoside-diphosphate reductase beta chain: MRGA423_01490, nrdF1, nrdF2.
2) dADP => dATP. ATP + dADP <=> ADP + dATP (R01137, EC 2.7.4.6). Catalysed by nucleoside-diphosphate kinase: ndk.
3) New starting compound: GDP => dGDP. dGDP + Thioredoxin disulfide + H2O <=> GDP + Thioredoxin (R02019, EC 1.17.4.1). Catalysed by ribonucleoside-diphosphate reductase alpha chain: MRGA423_03560; ribonucleoside-diphosphate reductase beta chain: MRGA423_01490, nrdF1, nrdF2.
4) dGDP => dGTP. ATP + dGDP <=> ADP + dGTP (R01857, EC 2.7.4.6). Catalysed by nucleoside-diphosphate kinase: ndk.
5) New starting compound: CDP => dCDP. dCDP + Thioredoxin disulfide + H2O <=> Thioredoxin + CDP (R02024, EC 1.17.4.1). Catalysed by ribonucleoside-diphosphate reductase alpha chain: MRGA423_03560; ribonucleoside-diphosphate reductase beta chain: MRGA423_01490, nrdF1, nrdF2.
6) dCDP <=> dCTP. ATP + dCDP <=> ADP + dCTP (R02326, EC 2.7.4.6). Catalysed by nucleoside-diphosphate kinase: ndk.
7) New starting compound: UDP => dUDP. Reaction R02018 (MRGA423_03560, MRGA423_01490, nrdF1, nrdF2), as in step 1 of reaction sequence 1.
8) dUDP <=> dUTP. Reaction R02331 (ndk), as in step 2 of reaction sequence 1.

Reaction sequence 4
1) L-Glutamine => Carbamoyl phosphate. 2 ATP + L-Glutamine + HCO3- + H2O <=> 2 ADP + Orthophosphate + L-Glutamate + Carbamoyl phosphate (R00575, EC 6.3.5.5). Catalysed by carbamoyl-phosphate synthase small subunit: MRGA423_08665.
2) Carbamoyl phosphate => N-Carbamoyl-L-aspartate. Carbamoyl phosphate + L-Aspartate <=> Orthophosphate + N-Carbamoyl-L-aspartate (R01397, EC 2.1.3.2). Catalysed by aspartate carbamoyltransferase catalytic subunit: pyrB (MRGA423_08650).
3) N-Carbamoyl-L-aspartate <=> (S)-Dihydroorotate. (S)-Dihydroorotate + H2O <=> N-Carbamoyl-L-aspartate (R01993, EC 3.5.2.3). Catalysed by dihydroorotase: pyrC (MRGA423_08655).
4) (S)-Dihydroorotate <=> Orotate. (S)-Dihydroorotate + Quinone <=> Orotate + Hydroquinone (R01868, EC 1.3.5.2). Catalysed by dihydroorotate dehydrogenase: MRGA423_13300.
5) Orotate + 5-Phospho-alpha-D-ribose 1-diphosphate <=> Orotidine 5'-phosphate. Orotidine 5'-phosphate + Diphosphate <=> Orotate + 5-Phospho-alpha-D-ribose 1-diphosphate (R01870, EC 2.4.2.10). Catalysed by orotate phosphoribosyltransferase: pyrE (MRGA423_02390).
6) Orotidine 5'-phosphate => UMP. Orotidine 5'-phosphate <=> UMP + CO2 (R00965, EC 4.1.1.23). Catalysed by orotidine-5'-phosphate decarboxylase: pyrF (MRGA423_08680).

Further reactions
- Uracil => UMP. UMP + Diphosphate <=> Uracil + 5-Phospho-alpha-D-ribose 1-diphosphate (R00966, EC 2.4.2.9). Catalysed by uracil phosphoribosyltransferase: upp (MRGA423_20785); pyrimidine operon attenuation protein / uracil phosphoribosyltransferase: MRGA423_08645.
- dUMP => dUDP. ATP + dUMP <=> ADP + dUDP (R02098, EC 2.7.4.9). Catalysed by dTMP kinase: MRGA423_20355.
- dTTP => dTMP. dTTP + H2O <=> dTMP + Diphosphate (R11323, EC 3.6.1.9). Catalysed by nucleoside triphosphate diphosphatase: MRGA423_06360.
- UTP => UMP. UTP + H2O <=> UMP + Diphosphate (R00662, EC 3.6.1.9). Catalysed by nucleoside triphosphate diphosphatase: MRGA423_06360.
- CTP => CMP. CTP + H2O <=> CMP + Diphosphate (R00515, EC 3.6.1.9). Catalysed by nucleoside triphosphate diphosphatase: MRGA423_06360.
- CMP <=> CDP. ATP + CMP <=> ADP + CDP (R00512, EC 2.7.4.25). Catalysed by CMP/dCMP kinase: cmk (MRGA423_10705).
- dCMP <=> dCDP. ATP + dCMP <=> ADP + dCDP (R01665, EC 2.7.4.25). Catalysed by CMP/dCMP kinase: cmk.
- 2'-Deoxy-5-hydroxymethylcytidine-5'-diphosphate => 2'-Deoxy-5-hydroxymethylcytidine-5'-triphosphate. 2'-Deoxy-5-hydroxymethylcytidine-5'-diphosphate + ATP <=> 2'-Deoxy-5-hydroxymethylcytidine-5'-triphosphate + ADP (R00139, EC 2.7.4.6). Catalysed by nucleoside-diphosphate kinase: ndk.
- Deoxycytidine => Deoxyuridine. Deoxycytidine + H2O <=> Deoxyuridine + Ammonia (R02485, EC 3.5.4.5). Catalysed by cytidine deaminase: MRGA423_20840.
- dCTP => dUTP. dCTP + H2O <=> dUTP + Ammonia (R02325, EC 3.5.4.13). Catalysed by dCTP deaminase: dcd (MRGA423_02040).
- Cytidine => Uridine. Cytidine + H2O <=> Uridine + Ammonia (R01878, EC 3.5.4.5). Catalysed by cytidine deaminase: MRGA423_20840.

Name of this pathway: Pyrimidine metabolism - Mycobacterium tuberculosis RGTB423
KEGG pathway mti00240
Class: Metabolism > Nucleotide metabolism

Modules complete in this genome
- Pyrimidine ribonucleotide biosynthesis, UMP => UDP/UTP,CDP/CTP (M00052)
- Deoxyribonucleotide biosynthesis, ADP/GDP/CDP/UDP => dATP/dGTP/dCTP/dUTP (M00053)
- Pyrimidine deoxyribonucleotide biosynthesis, UDP => dTTP (M00938)
